# Microbial metabolism in diverse environments - Cedecea neteri M006 (part 1 of 2)
KEGG pathway cem01120
Organism: Cedecea neteri M006 (Prokaryotes > Bacteria > Enterobacteria > Cedecea)
The steps and any description are KEGG's general ones. This genome's genes are matched to them by orthology.
Class: Pathway map

[Pentose phosphate pathway (Pentose phosphate cycle) (module M00004, complete in this genome)]
(1) beta-D-Glucose 6-phosphate <=> D-Glucono-1,5-lactone 6-phosphate. beta-D-Glucose 6-phosphate + NADP+ <=> D-Glucono-1,5-lactone 6-phosphate + NADPH + H+ (R02736, EC 1.1.1.363, 1.1.1.49). Catalysed by glucose-6-phosphate 1-dehydrogenase: LH23_19295. Alternatively: beta-D-Glucose 6-phosphate + NAD+ <=> D-Glucono-1,5-lactone 6-phosphate + NADH + H+ (R10907, EC 1.1.1.363). Catalysed by glucose-6-phosphate 1-dehydrogenase: LH23_19295.
(2) D-Glucono-1,5-lactone 6-phosphate <=> 6-Phospho-D-gluconate. D-Glucono-1,5-lactone 6-phosphate + H2O <=> 6-Phospho-D-gluconate (R02035, EC 3.1.1.31). Catalysed by 6-phosphogluconolactonase: LH23_07450, LH23_11860.
(3) 6-Phospho-D-gluconate <=> D-Ribulose 5-phosphate. 6-Phospho-D-gluconate + NADP+ <=> D-Ribulose 5-phosphate + CO2 + NADPH + H+ (R01528, EC 1.1.1.44). Catalysed by 6-phosphogluconate dehydrogenase: LH23_20585. Alternatively: 6-Phospho-D-gluconate + NAD+ <=> D-Ribulose 5-phosphate + CO2 + NADH + H+ (R10221, EC 1.1.1.343). Catalysed by 6-phosphogluconate dehydrogenase: LH23_20585.
(4) D-Ribulose 5-phosphate <=> D-Xylulose 5-phosphate (R01529, EC 5.1.3.1). Catalysed by ribulose-phosphate 3-epimerase: LH23_03730.
(5) From the product of step 3: D-Ribulose 5-phosphate <=> D-Ribose 5-phosphate. D-Ribose 5-phosphate <=> D-Ribulose 5-phosphate (R01056, EC 5.3.1.6). Catalysed by ribose 5-phosphate isomerase A: LH23_01745; ribose 5-phosphate isomerase B: LH23_06960, LH23_07955.
(6) D-Ribose 5-phosphate + D-Xylulose 5-phosphate <=> Sedoheptulose 7-phosphate + D-Glyceraldehyde 3-phosphate. Sedoheptulose 7-phosphate + D-Glyceraldehyde 3-phosphate <=> D-Ribose 5-phosphate + D-Xylulose 5-phosphate (R01641, EC 2.2.1.1). Catalysed by transketolase: LH23_01810, LH23_21675, LH23_21680, LH23_22395.
(7) Sedoheptulose 7-phosphate + D-Glyceraldehyde 3-phosphate <=> D-Erythrose 4-phosphate + D-Fructose 6-phosphate (R08575, EC 2.2.1.2). Catalysed by transaldolase: LH23_08660, LH23_22390.
(8) D-Erythrose 4-phosphate + D-Xylulose 5-phosphate <=> D-Fructose 6-phosphate + D-Glyceraldehyde 3-phosphate. D-Fructose 6-phosphate + D-Glyceraldehyde 3-phosphate <=> D-Erythrose 4-phosphate + D-Xylulose 5-phosphate (R01067, EC 2.2.1.1). Catalysed by transketolase: LH23_01810, LH23_21675, LH23_21680, LH23_22395.
(9) D-Fructose 6-phosphate <=> alpha-D-Glucose 6-phosphate. alpha-D-Glucose 6-phosphate <=> D-Fructose 6-phosphate (R13199, EC 5.3.1.9). Catalysed by glucose-6-phosphate isomerase: pgi (LH23_06605).
(10) alpha-D-Glucose 6-phosphate <=> beta-D-Glucose 6-phosphate (R02739, EC 5.1.3.15, 5.3.1.9). Catalysed by glucose-6-phosphate 1-epimerase: LH23_14395; glucose-6-phosphate isomerase: pgi.

[Phenylacetate degradation, phenylaxetate => acetyl-CoA/succinyl-CoA (module M00878, complete in this genome)]
(1) Phenylacetic acid <=> Phenylacetyl-CoA. ATP + Phenylacetic acid + CoA <=> AMP + Diphosphate + Phenylacetyl-CoA (R02539, EC 6.2.1.30). Catalysed by phenylacetate-CoA ligase: LH23_16505.
(2) Phenylacetyl-CoA <=> 2-(1,2-Epoxy-1,2-dihydrophenyl)acetyl-CoA. Phenylacetyl-CoA + Oxygen + NADPH + H+ <=> 2-(1,2-Epoxy-1,2-dihydrophenyl)acetyl-CoA + H2O + NADP+ (R09838, EC 1.14.13.149). Catalysed by ring-1,2-phenylacetyl-CoA epoxidase subunit PaaA: paaA (LH23_16455); ring-1,2-phenylacetyl-CoA epoxidase subunit PaaB: paaB (LH23_16460); ring-1,2-phenylacetyl-CoA epoxidase subunit PaaC: LH23_16465; ring-1,2-phenylacetyl-CoA epoxidase subunit PaaD: LH23_16470; ring-1,2-phenylacetyl-CoA epoxidase subunit PaaE: LH23_16475.
(3) 2-(1,2-Epoxy-1,2-dihydrophenyl)acetyl-CoA <=> 2-Oxepin-2(3H)-ylideneacetyl-CoA (R09837, EC 5.3.3.18). Catalysed by 2-(1,2-epoxy-1,2-dihydrophenyl)acetyl-CoA isomerase: LH23_16485.
(4) 2-Oxepin-2(3H)-ylideneacetyl-CoA <=> 3-Oxo-5,6-dehydrosuberyl-CoA semialdehyde. 2-Oxepin-2(3H)-ylideneacetyl-CoA + H2O <=> 3-Oxo-5,6-dehydrosuberyl-CoA semialdehyde (R09836, EC 3.3.2.12). Catalysed by oxepin-CoA hydrolase / 3-oxo-5,6-dehydrosuberyl-CoA semialdehyde dehydrogenase: LH23_16450.
(5) 3-Oxo-5,6-dehydrosuberyl-CoA semialdehyde <=> 3-Oxo-5,6-dehydrosuberyl-CoA. 3-Oxo-5,6-dehydrosuberyl-CoA semialdehyde + NADP+ + H2O <=> 3-Oxo-5,6-dehydrosuberyl-CoA + NADPH + H+ (R09820, EC 1.2.1.91). Catalysed by oxepin-CoA hydrolase / 3-oxo-5,6-dehydrosuberyl-CoA semialdehyde dehydrogenase: LH23_16450.
(6) 3-Oxo-5,6-dehydrosuberyl-CoA <=> 5-Carboxy-2-pentenoyl-CoA. 3-Oxo-5,6-dehydrosuberyl-CoA + CoA <=> 5-Carboxy-2-pentenoyl-CoA + Acetyl-CoA (R09839, EC 2.3.1.223). Catalysed by 3-oxo-5,6-didehydrosuberyl-CoA/3-oxoadipyl-CoA thiolase: LH23_16500; 2-(1,2-epoxy-1,2-dihydrophenyl)acetyl-CoA isomerase: LH23_16485.
(7) 5-Carboxy-2-pentenoyl-CoA <=> (3S)-3-Hydroxyadipyl-CoA. 5-Carboxy-2-pentenoyl-CoA + H2O <=> (3S)-3-Hydroxyadipyl-CoA (R06942, EC 4.2.1.17). Catalysed by enoyl-CoA hydratase: LH23_16480; 3-hydroxyacyl-CoA dehydrogenase / enoyl-CoA hydratase / 3-hydroxybutyryl-CoA epimerase: fadJ (LH23_21890); 3-hydroxyacyl-CoA dehydrogenase / enoyl-CoA hydratase / 3-hydroxybutyryl-CoA epimerase / enoyl-CoA isomerase: fadB (LH23_06285).
(8) (3S)-3-Hydroxyadipyl-CoA <=> 3-Oxoadipyl-CoA. (3S)-3-Hydroxyadipyl-CoA + NAD+ <=> 3-Oxoadipyl-CoA + NADH + H+ (R06941, EC 1.1.1.157, 1.1.1.35). Catalysed by 3-hydroxybutyryl-CoA dehydrogenase: LH23_16490, LH23_18815; 3-hydroxyacyl-CoA dehydrogenase / enoyl-CoA hydratase / 3-hydroxybutyryl-CoA epimerase: fadJ; 3-hydroxyacyl-CoA dehydrogenase / enoyl-CoA hydratase / 3-hydroxybutyryl-CoA epimerase / enoyl-CoA isomerase: fadB.
(9) 3-Oxoadipyl-CoA <=> Succinyl-CoA. Succinyl-CoA + Acetyl-CoA <=> CoA + 3-Oxoadipyl-CoA (R00829, EC 2.3.1.16, 2.3.1.174). Catalysed by acetyl-CoA acyltransferase: fadA (LH23_06280), fadI (LH23_21895); 3-oxo-5,6-didehydrosuberyl-CoA/3-oxoadipyl-CoA thiolase: LH23_16500.

[Entner-Doudoroff pathway, glucose-6P => glyceraldehyde-3P + pyruvate (module M00008, complete in this genome)]
(1) beta-D-Glucose 6-phosphate <=> D-Glucono-1,5-lactone 6-phosphate. Reaction R02736 (LH23_19295), as in step 1 of module M00004.
(2) D-Glucono-1,5-lactone 6-phosphate <=> 6-Phospho-D-gluconate. Reaction R02035 (LH23_07450, LH23_11860), as in step 2 of module M00004.
(3) 6-Phospho-D-gluconate <=> 2-Dehydro-3-deoxy-6-phospho-D-gluconate. 6-Phospho-D-gluconate <=> 2-Dehydro-3-deoxy-6-phospho-D-gluconate + H2O (R02036, EC 4.2.1.12). Catalysed by phosphogluconate dehydratase: LH23_19290.
(4) 2-Dehydro-3-deoxy-6-phospho-D-gluconate <=> D-Glyceraldehyde 3-phosphate + Pyruvate (R05605, EC 4.1.2.14). Catalysed by 2-dehydro-3-deoxyphosphogluconate aldolase / (4S)-4-hydroxy-2-oxoglutarate aldolase: LH23_19285; 2-dehydro-3-deoxy-phosphogluconate aldolase: LH23_01820.

[Assimilatory sulfate reduction, sulfate => H2S (module M00176, complete in this genome)]
(1) Sulfate <=> Adenylyl sulfate. ATP + Sulfate <=> Diphosphate + Adenylyl sulfate (R00529, EC 2.7.7.4). Catalysed by sulfate adenylyltransferase subunit 1: cysN (LH23_01020); sulfate adenylyltransferase subunit 2: LH23_01025.
(2) Adenylyl sulfate <=> 3'-Phosphoadenylyl sulfate. ATP + Adenylyl sulfate <=> ADP + 3'-Phosphoadenylyl sulfate (R00509, EC 2.7.1.25). Catalysed by adenylylsulfate kinase: LH23_01015.
(3) 3'-Phosphoadenylyl sulfate <=> Sulfite. Thioredoxin + 3'-Phosphoadenylyl sulfate <=> Thioredoxin disulfide + Sulfite + Adenosine 3',5'-bisphosphate (R02021, EC 1.8.4.8). Catalysed by phosphoadenosine phosphosulfate reductase: LH23_01045.
(4) Sulfite <=> Hydrogen sulfide. Hydrogen sulfide + 3 NADP+ + 3 H2O <=> Sulfite + 3 NADPH + 3 H+ (R00858, EC 1.8.1.2). Catalysed by sulfite reductase (NADPH) flavoprotein alpha-component: cysJ (LH23_01055); sulfite reductase (NADPH) hemoprotein beta-component: LH23_01050.

[Dissimilatory nitrate reduction, nitrate => ammonia (module M00530, complete in this genome)]
(1) Nitrate => Nitrite. Nitrite + Acceptor + H2O <=> Nitrate + Reduced acceptor (R00798, EC 1.7.99.-). Catalysed by nitrate reductase / nitrite oxidoreductase, alpha subunit: narZ (LH23_18550); nitrate reductase / nitrite oxidoreductase, beta subunit: narH (LH23_18545); nitrate reductase gamma subunit: narI (LH23_18535); nitrate reductase (cytochrome): LH23_22420; nitrate reductase (cytochrome), electron transfer subunit: napB (LH23_22415). Alternatively: Nitrate + Hydroquinone <=> Nitrite + Quinone + H2O (R09497, EC 1.7.5.1). Catalysed by nitrate reductase / nitrite oxidoreductase, alpha subunit: narZ; nitrate reductase / nitrite oxidoreductase, beta subunit: narH; nitrate reductase gamma subunit: narI. Alternatively: 2 Ferrocytochrome + Nitrate <=> 2 Ferricytochrome + Nitrite + H2O (R03071, EC 1.9.6.1). Catalysed by nitrate reductase (cytochrome): LH23_22420.
(2) Nitrite <=> Ammonia. Ammonia + 3 NAD+ + 2 H2O <=> Nitrite + 3 NADH + 3 H+ (R00787, EC 1.7.1.15). Catalysed by nitrite reductase (NADH) large subunit: LH23_03660; nitrite reductase (NADH) small subunit: nirD (LH23_03665).

[Phosphate acetyltransferase-acetate kinase pathway, acetyl-CoA => acetate (module M00579, complete in this genome)]
(1) Acetyl-CoA <=> Acetyl phosphate. Acetyl-CoA + Orthophosphate <=> CoA + Acetyl phosphate (R00230, EC 2.3.1.8). Catalysed by phosphate acetyltransferase: LH23_21670.
(2) Acetyl phosphate <=> Acetate. ATP + Acetate <=> ADP + Acetyl phosphate (R00315, EC 2.7.2.1). Catalysed by acetate kinase: LH23_21665.

[CAM (Crassulacean acid metabolism), dark (module M00168, complete in this genome)]
(1) Phosphoenolpyruvate + CO2 <=> Oxaloacetate. Orthophosphate + Oxaloacetate <=> H2O + Phosphoenolpyruvate + CO2 (R00345, EC 4.1.1.31). Catalysed by phosphoenolpyruvate carboxylase: LH23_05825.
(2) Oxaloacetate <=> (S)-Malate. (S)-Malate + NAD+ <=> Oxaloacetate + NADH + H+ (R00342, EC 1.1.1.37). Catalysed by malate dehydrogenase: LH23_03080.

[Reductive citrate cycle (Arnon-Buchanan cycle) (module M00173, partly present)]
(1) Acetyl-CoA <=> Pyruvate. 2 Reduced ferredoxin + Acetyl-CoA + CO2 + 2 H+ <=> 2 Oxidized ferredoxin + Pyruvate + CoA (R01196, EC 1.2.7.1). Catalysed by pyruvate-ferredoxin/flavodoxin oxidoreductase: LH23_16365. Alternatively: Pyruvate + CoA + Oxidized flavodoxin <=> Acetyl-CoA + CO2 + Reduced flavodoxin (R10866, EC 1.2.8.1). Catalysed by pyruvate-ferredoxin/flavodoxin oxidoreductase: LH23_16365.
(2) Pyruvate <=> Phosphoenolpyruvate. ATP + Pyruvate + H2O <=> AMP + Phosphoenolpyruvate + Orthophosphate (R00199, EC 2.7.9.2). Catalysed by pyruvate, water dikinase: LH23_14740.
(3) Phosphoenolpyruvate <=> Oxaloacetate. Reaction R00345 (LH23_05825), as in step 1 of module M00168.
(4) Oxaloacetate <=> (S)-Malate. Reaction R00342 (LH23_03080), as in step 2 of module M00168.
(5) (S)-Malate <=> Fumarate. (S)-Malate <=> Fumarate + H2O (R01082, EC 4.2.1.2). Catalysed by fumarate hydratase D: LH23_14070; fumarate hydratase, class I: LH23_09815, LH23_15215; fumarate hydratase, class II: fumC (LH23_15220).
(6) Fumarate <=> Succinate. Quinone + Succinate <=> Hydroquinone + Fumarate (R02164, EC 1.3.5.1). Catalysed by succinate dehydrogenase flavoprotein subunit: sdhA (LH23_11675); succinate dehydrogenase iron-sulfur subunit: sdhB (LH23_11680); succinate dehydrogenase cytochrome b subunit: sdhC (LH23_11665); succinate dehydrogenase membrane anchor subunit: sdhD (LH23_11670); succinate dehydrogenase flavoprotein subunit: LH23_07305; succinate dehydrogenase iron-sulfur subunit: LH23_07300; succinate dehydrogenase subunit C: LH23_07295; succinate dehydrogenase subunit D: LH23_07290. Alternatively: Succinate + NAD+ <=> Fumarate + NADH + H+ (R00402, EC 1.3.1.6). Catalysed by fumarate reductase (NADH): LH23_09825.
(7) Succinate <=> Succinyl-CoA. ATP + Succinate + CoA <=> ADP + Orthophosphate + Succinyl-CoA (R00405, EC 6.2.1.5). Catalysed by succinyl-CoA synthetase alpha subunit: LH23_11700; succinyl-CoA synthetase beta subunit: sucC (LH23_11695).
(8) Succinyl-CoA <=> 2-Oxoglutarate. Reaction R01197. No gene is listed for this step.
(9) 2-Oxoglutarate <=> Isocitrate. Isocitrate + NADP+ <=> 2-Oxoglutarate + CO2 + NADPH + H+ (R00267, EC 1.1.1.42). Catalysed by isocitrate dehydrogenase: LH23_14005.
(10) Isocitrate <=> cis-Aconitate. Isocitrate <=> cis-Aconitate + H2O (R01900, EC 4.2.1.3). Catalysed by aconitate hydratase: LH23_18135; aconitate hydratase 2 / 2-methylisocitrate dehydratase: LH23_09080.
(11) cis-Aconitate <=> Citrate. Citrate <=> cis-Aconitate + H2O (R01325, EC 4.2.1.3). Catalysed by aconitate hydratase: LH23_18135; aconitate hydratase 2 / 2-methylisocitrate dehydratase: LH23_09080.
(12) Citrate <=> (3S)-Citryl-CoA. Reaction R01322. No gene is listed for this step.
(13) (3S)-Citryl-CoA <=> Oxaloacetate + Acetyl-CoA. Reaction R00354. No gene is listed for this step.

[Reductive pentose phosphate cycle (Calvin cycle) (module M00165, partly present)]
(1) CO2 + D-Ribulose 1,5-bisphosphate <=> 3-Phospho-D-glycerate. Reaction R00024. No gene is listed for this step.
(2) 3-Phospho-D-glycerate <=> 3-Phospho-D-glyceroyl phosphate. ATP + 3-Phospho-D-glycerate <=> ADP + 3-Phospho-D-glyceroyl phosphate (R01512, EC 2.7.2.3). Catalysed by phosphoglycerate kinase: LH23_01800.
(3) 3-Phospho-D-glyceroyl phosphate <=> D-Glyceraldehyde 3-phosphate. D-Glyceraldehyde 3-phosphate + Orthophosphate + NAD+ <=> 3-Phospho-D-glyceroyl phosphate + NADH + H+ (R01061, EC 1.2.1.12). Catalysed by glyceraldehyde 3-phosphate dehydrogenase (phosphorylating): LH23_14400, LH23_18870.
(4) D-Glyceraldehyde 3-phosphate <=> Glycerone phosphate (R01015, EC 5.3.1.1). Catalysed by triosephosphate isomerase (TIM): LH23_05720.
(5) D-Glyceraldehyde 3-phosphate + Glycerone phosphate <=> D-Fructose 1,6-bisphosphate. D-Fructose 1,6-bisphosphate <=> Glycerone phosphate + D-Glyceraldehyde 3-phosphate (R01068, EC 4.1.2.13). Catalysed by fructose-bisphosphate aldolase, class II: LH23_01795; fructose-bisphosphate aldolase, class I: LH23_20855.
(6) D-Fructose 1,6-bisphosphate <=> D-Fructose 6-phosphate. D-Fructose 1,6-bisphosphate + H2O <=> D-Fructose 6-phosphate + Orthophosphate (R00762, EC 3.1.3.11). Catalysed by fructose-1,6-bisphosphatase II: LH23_05740; fructose-1,6-bisphosphatase I: LH23_07860.
(7) D-Fructose 6-phosphate + D-Glyceraldehyde 3-phosphate <=> D-Erythrose 4-phosphate + D-Xylulose 5-phosphate. Reaction R01067 (LH23_01810, LH23_21675, LH23_21680, LH23_22395), as in step 8 of module M00004.
(8) D-Erythrose 4-phosphate + Glycerone phosphate <=> Sedoheptulose 1,7-bisphosphate. Sedoheptulose 1,7-bisphosphate <=> Glycerone phosphate + D-Erythrose 4-phosphate (R01829, EC 4.1.2.13). Catalysed by fructose-bisphosphate aldolase, class II: LH23_01795; fructose-bisphosphate aldolase, class I: LH23_20855.
(9) From the product of step 7: D-Erythrose 4-phosphate + D-Fructose 6-phosphate <=> Sedoheptulose 7-phosphate + D-Glyceraldehyde 3-phosphate. Reaction R08575 (LH23_08660, LH23_22390), as in step 7 of module M00004.
(10) From the product of step 8: Sedoheptulose 1,7-bisphosphate <=> Sedoheptulose 7-phosphate. Reaction R01845. No gene is listed for this step.
(11) Sedoheptulose 7-phosphate + D-Glyceraldehyde 3-phosphate <=> D-Ribose 5-phosphate + D-Xylulose 5-phosphate. Reaction R01641 (LH23_01810, LH23_21675, LH23_21680, LH23_22395), as in step 6 of module M00004.
(12) D-Ribose 5-phosphate <=> D-Ribulose 5-phosphate. Reaction R01056 (LH23_01745, LH23_06960, LH23_07955), as in step 5 of module M00004.
(13) From the product of step 11: D-Xylulose 5-phosphate <=> D-Ribulose 5-phosphate. Reaction R01529 (LH23_03730), as in step 4 of module M00004.
(14) D-Ribulose 5-phosphate <=> D-Ribulose 1,5-bisphosphate. ATP + D-Ribulose 5-phosphate <=> ADP + D-Ribulose 1,5-bisphosphate (R01523, EC 2.7.1.19). Catalysed by phosphoribulokinase: LH23_03605.

[Methylcitrate cycle (module M00982, partly present)]
(1) Oxaloacetate + Propanoyl-CoA <=> 2-Methylcitrate. Reaction R00931. No gene is listed for this step.
(2) 2-Methylcitrate <=> 2-Methyl-trans-aconitate. Reaction R11263. No gene is listed for this step.
(3) 2-Methyl-trans-aconitate <=> (Z)-But-2-ene-1,2,3-tricarboxylate. Reaction R11264. No gene is listed for this step.
(4) (Z)-But-2-ene-1,2,3-tricarboxylate <=> (2S,3R)-3-Hydroxybutane-1,2,3-tricarboxylate. (2S,3R)-3-Hydroxybutane-1,2,3-tricarboxylate <=> (Z)-But-2-ene-1,2,3-tricarboxylate + H2O (R04425, EC 4.2.1.99). Catalysed by aconitate hydratase 2 / 2-methylisocitrate dehydratase: LH23_09080; aconitate hydratase A / 2-methylisocitrate dehydratase: LH23_18135.
(5) (2S,3R)-3-Hydroxybutane-1,2,3-tricarboxylate <=> Succinate. (2S,3R)-3-Hydroxybutane-1,2,3-tricarboxylate <=> Pyruvate + Succinate (R00409, EC 4.1.3.30). Catalysed by isocitrate/methylisocitrate lyase: LH23_06540.
(6) Succinate <=> Fumarate. Reaction R02164 (sdhA, sdhB, sdhC, sdhD, LH23_07305, LH23_07300, LH23_07295, LH23_07290), as in step 6 of module M00173.
(7) Fumarate <=> (S)-Malate. Reaction R01082 (LH23_14070, LH23_09815, LH23_15215, fumC), as in step 5 of module M00173.
(8) (S)-Malate <=> Oxaloacetate. Reaction R00342 (LH23_03080), as in step 2 of module M00168. Alternatively: (S)-Malate + Quinone <=> Oxaloacetate + Hydroquinone (R00361, EC 1.1.5.4). Catalysed by malate dehydrogenase (quinone): LH23_18875.

[Galacturonate degradation, bacteria, galacturonate => pyruvate + glyceraldehyde-3P (module M00631, partly present)]
(1) D-Galacturonate <=> D-Tagaturonate (R01983, EC 5.3.1.12). Catalysed by glucuronate isomerase: LH23_07925.
(2) D-Tagaturonate <=> D-Altronate. Reaction R02555. No gene is listed for this step.
(3) D-Altronate <=> 2-Dehydro-3-deoxy-D-gluconate. D-Altronate <=> 2-Dehydro-3-deoxy-D-gluconate + H2O (R01540, EC 4.2.1.7). Catalysed by altronate hydrolase: LH23_07930.
(4) 2-Dehydro-3-deoxy-D-gluconate <=> 2-Dehydro-3-deoxy-6-phospho-D-gluconate. ATP + 2-Dehydro-3-deoxy-D-gluconate <=> ADP + 2-Dehydro-3-deoxy-6-phospho-D-gluconate (R01541, EC 2.7.1.45). Catalysed by 2-dehydro-3-deoxygluconokinase: LH23_04775, LH23_04920.
(5) 2-Dehydro-3-deoxy-6-phospho-D-gluconate <=> Pyruvate + D-Glyceraldehyde 3-phosphate. Reaction R05605 (LH23_19285, LH23_01820), as in step 4 of module M00008.

[Lysine degradation, bacteria, L-lysine => succinate (module M00956, partly present)]
(1) L-Lysine <=> Cadaverine. L-Lysine <=> Cadaverine + CO2 (R00462, EC 4.1.1.18). Catalysed by lysine decarboxylase: LH23_09355.
(2) Cadaverine <=> 5-Aminopentanal. Cadaverine + 2-Oxoglutarate <=> 5-Aminopentanal + L-Glutamate (R12214, EC 2.6.1.82). Catalysed by putrescine aminotransferase: LH23_08060.
(3) 5-Aminopentanal <=> 5-Aminopentanoate. 5-Aminopentanal + NAD+ + H2O <=> 5-Aminopentanoate + NADH + H+ (R12215, EC 1.2.1.19). Catalysed by aminobutyraldehyde dehydrogenase: LH23_16705.
(4) 5-Aminopentanoate <=> 5-Oxopentanoate. Reaction R02274. No gene is listed for this step.
(5) 5-Oxopentanoate <=> Glutarate. 5-Oxopentanoate + NAD+ + H2O <=> Glutarate + NADH + H+ (R02401, EC 1.2.1.20). Catalysed by succinate-semialdehyde dehydrogenase / glutarate-semialdehyde dehydrogenase: gabD (LH23_01455), gabD (LH23_03105), LH23_07155.
(6) Glutarate + 2-Oxoglutarate <=> (S)-2-Hydroxyglutarate + Succinate. Reaction R12216. No gene is listed for this step.
(7) (S)-2-Hydroxyglutarate <=> 2-Oxoglutarate. Reaction R12217. No gene is listed for this step.

[Ectoine biosynthesis, aspartate => ectoine (module M00033, partly present)]
(1) L-Aspartate <=> 4-Phospho-L-aspartate. ATP + L-Aspartate <=> ADP + 4-Phospho-L-aspartate (R00480, EC 2.7.2.4). Catalysed by aspartate kinase: LH23_06600; bifunctional aspartokinase / homoserine dehydrogenase 1: thrA (LH23_08630); bifunctional aspartokinase / homoserine dehydrogenase 2: metL (LH23_05810).
(2) 4-Phospho-L-aspartate <=> L-Aspartate 4-semialdehyde. L-Aspartate 4-semialdehyde + Orthophosphate + NADP+ <=> 4-Phospho-L-aspartate + NADPH + H+ (R02291, EC 1.2.1.11). Catalysed by aspartate-semialdehyde dehydrogenase: LH23_03950.
(3) L-Aspartate 4-semialdehyde <=> L-2,4-Diaminobutanoate. L-Glutamate + L-Aspartate 4-semialdehyde <=> 2-Oxoglutarate + L-2,4-Diaminobutanoate (R06977, EC 2.6.1.76). Catalysed by diaminobutyrate-2-oxoglutarate transaminase: LH23_06775.
(4) L-2,4-Diaminobutanoate <=> N(gamma)-Acetyldiaminobutyrate. Reaction R06978. No gene is listed for this step.
(5) N(gamma)-Acetyldiaminobutyrate <=> Ectoine. Reaction R06979. No gene is listed for this step.

[Formaldehyde assimilation, ribulose monophosphate pathway (module M00345, partly present)]
(1) D-Ribulose 5-phosphate + Formaldehyde <=> D-arabino-Hex-3-ulose 6-phosphate. Reaction R05338. No gene is listed for this step.
(2) D-arabino-Hex-3-ulose 6-phosphate <=> D-Fructose 6-phosphate (R05339, EC 5.3.1.27). Catalysed by 6-phospho-3-hexuloisomerase: LH23_07975.
(3) D-Fructose 6-phosphate <=> D-Fructose 1,6-bisphosphate. ATP + D-Fructose 6-phosphate <=> ADP + D-Fructose 1,6-bisphosphate (R00756, EC 2.7.1.11). Catalysed by 6-phosphofructokinase 1: LH23_05705; 6-phosphofructokinase 2: LH23_14610.
(4) D-Fructose 1,6-bisphosphate <=> D-Glyceraldehyde 3-phosphate. Reaction R01068 (LH23_01795, LH23_20855), as in step 5 of module M00165.

[Further reactions]
* Acetyl-CoA <=> Malonyl-CoA. ATP + Acetyl-CoA + HCO3- <=> ADP + Orthophosphate + Malonyl-CoA (R00742, EC 6.4.1.2). Catalysed by acetyl-CoA carboxylase, biotin carboxylase subunit: LH23_03195; acetyl-CoA carboxylase carboxyl transferase subunit alpha: LH23_09350; acetyl-CoA carboxylase carboxyl transferase subunit beta: LH23_21805; acetyl-CoA carboxylase biotin carboxyl carrier protein: LH23_03190; acetyl-CoA/propionyl-CoA/long-chain acyl-CoA carboxylase, biotin carboxylase, biotin carboxyl carrier protein: LH23_22100.
* 3-Hydroxypropionyl-CoA <=> Propenoyl-CoA. 3-Hydroxypropionyl-CoA <=> Propenoyl-CoA + H2O (R03045, EC 4.2.1.17). Catalysed by enoyl-CoA hydratase: LH23_16480; 3-hydroxyacyl-CoA dehydrogenase / enoyl-CoA hydratase / 3-hydroxybutyryl-CoA epimerase: fadJ; 3-hydroxyacyl-CoA dehydrogenase / enoyl-CoA hydratase / 3-hydroxybutyryl-CoA epimerase / enoyl-CoA isomerase: fadB.
* Propenoyl-CoA <=> Propanoyl-CoA. Propanoyl-CoA + NADP+ <=> Propenoyl-CoA + NADPH + H+ (R00919, EC 1.3.1.-). Catalysed by acrylyl-CoA reductase (NADPH): LH23_03170.
* Propanoyl-CoA <=> (S)-Methylmalonyl-CoA. ATP + Propanoyl-CoA + HCO3- <=> ADP + Orthophosphate + (S)-Methylmalonyl-CoA (R01859, EC 6.4.1.3). Catalysed by acetyl-CoA/propionyl-CoA/long-chain acyl-CoA carboxylase, biotin carboxylase, biotin carboxyl carrier protein: LH23_22100.
* Crotonoyl-CoA <=> (S)-3-Hydroxybutanoyl-CoA. (S)-3-Hydroxybutanoyl-CoA <=> Crotonoyl-CoA + H2O (R03026, EC 4.2.1.17). Catalysed by enoyl-CoA hydratase: LH23_16480; 3-hydroxyacyl-CoA dehydrogenase / enoyl-CoA hydratase / 3-hydroxybutyryl-CoA epimerase: fadJ; 3-hydroxyacyl-CoA dehydrogenase / enoyl-CoA hydratase / 3-hydroxybutyryl-CoA epimerase / enoyl-CoA isomerase: fadB.
* (S)-3-Hydroxybutanoyl-CoA <=> Acetoacetyl-CoA. (S)-3-Hydroxybutanoyl-CoA + NAD+ <=> Acetoacetyl-CoA + NADH + H+ (R01975, EC 1.1.1.35). Catalysed by 3-hydroxyacyl-CoA dehydrogenase / enoyl-CoA hydratase / 3-hydroxybutyryl-CoA epimerase: fadJ; 3-hydroxyacyl-CoA dehydrogenase / enoyl-CoA hydratase / 3-hydroxybutyryl-CoA epimerase / enoyl-CoA isomerase: fadB.
* Acetoacetyl-CoA <=> Acetyl-CoA. 2 Acetyl-CoA <=> CoA + Acetoacetyl-CoA (R00238, EC 2.3.1.16). Catalysed by acetyl-CoA acyltransferase: fadA, fadI.
* 2-Hydroxymuconate <=> gamma-Oxalocrotonate (R03966, EC 5.3.2.6). Catalysed by 4-oxalocrotonate tautomerase: LH23_17005, LH23_18650.
* Acetaldehyde <=> Acetyl-CoA. Acetaldehyde + CoA + NAD+ <=> Acetyl-CoA + NADH + H+ (R00228, EC 1.2.1.10). Catalysed by acetaldehyde dehydrogenase / alcohol dehydrogenase: LH23_18425.
* 2-Hydroxy-5-methyl-cis,cis-muconate <=> 2-Oxo-5-methyl-cis-muconate (R05389, EC 5.3.2.6). Catalysed by 4-oxalocrotonate tautomerase: LH23_17005, LH23_18650.
* Oxaloacetate + Acetyl-CoA <=> Citrate. Citrate + CoA <=> Acetyl-CoA + H2O + Oxaloacetate (R00351, EC 2.3.3.1). Catalysed by citrate synthase: gltA (LH23_11660).
* Isocitrate <=> Oxalosuccinate. Isocitrate + NADP+ <=> Oxalosuccinate + NADPH + H+ (R01899, EC 1.1.1.42). Catalysed by isocitrate dehydrogenase: LH23_14005.
* Oxalosuccinate <=> 2-Oxoglutarate. Oxalosuccinate <=> 2-Oxoglutarate + CO2 (R00268, EC 1.1.1.42). Catalysed by isocitrate dehydrogenase: LH23_14005.
* 2-Oxoglutarate <=> L-Glutamate. L-Glutamate + NADP+ + H2O <=> 2-Oxoglutarate + Ammonia + NADPH + H+ (R00248, EC 1.4.1.13, 1.4.1.4). Catalysed by glutamate dehydrogenase (NADP+): LH23_10425; glutamate synthase (NADPH) large chain: gltB (LH23_03030); glutamate synthase (NADPH) small chain: LH23_03035.
* L-Lysine <=> D-Lysine (R00460, EC 5.1.1.10). Catalysed by amino-acid racemase: LH23_01425.
* 2-Oxoadipate <=> (R)-2-Hydroxyglutarate. 2-Oxoadipate + Oxygen <=> (R)-2-Hydroxyglutarate + CO2 (R13011, EC 1.13.11.93). Catalysed by 2-oxoadipate dioxygenase/decarboxylase: LH23_15295.
* (R)-2-Hydroxyglutarate <=> 2-Oxoglutarate (R13036, EC 1.1.-.-). Catalysed by (R)-2-hydroxyglutarate dehydrogenase: LH23_14765.
* Glycine <=> L-Serine. 5,10-Methylenetetrahydrofolate + Glycine + H2O <=> Tetrahydrofolate + L-Serine (R00945, EC 2.1.2.1). Catalysed by glycine hydroxymethyltransferase: LH23_23350.
* Hydroxypyruvate <=> D-Glycerate. D-Glycerate + NAD+ <=> Hydroxypyruvate + NADH + H+ (R01388, EC 1.1.1.81). Catalysed by glyoxylate/hydroxypyruvate/2-ketogluconate reductase: LH23_04930; glyoxylate/hydroxypyruvate reductase: ghrA (LH23_13385), LH23_17890.
* D-Glycerate <=> 2-Phospho-D-glycerate. D-Glycerate + ATP <=> 2-Phospho-D-glycerate + ADP (R08572, EC 2.7.1.165). Catalysed by glycerate 2-kinase: LH23_02995.
* 2-Phospho-D-glycerate <=> Phosphoenolpyruvate. 2-Phospho-D-glycerate <=> Phosphoenolpyruvate + H2O (R00658, EC 4.2.1.11). Catalysed by enolase 1/2/3: eno (LH23_01145), LH23_18505.
* Acetate <=> Acetyl-CoA. ATP + Acetate + CoA <=> AMP + Diphosphate + Acetyl-CoA (R00235, EC 6.2.1.1). Catalysed by acetyl-CoA synthetase: LH23_06870.
* CO2 <=> Formate. CO2 + Hydrogen <=> Formate (R12754, EC 1.17.98.5). Catalysed by formate dehydrogenase (hydrogenase) / hydrogen-dependent carbon dioxide reductase: LH23_05060, LH23_06880, LH23_06885, LH23_17500, LH23_17505.
* 10-Formyltetrahydrofolate <=> 5,10-Methenyltetrahydrofolate. 5,10-Methenyltetrahydrofolate + H2O <=> 10-Formyltetrahydrofolate + H+ (R01655, EC 3.5.4.9). Catalysed by methylenetetrahydrofolate dehydrogenase (NADP+) / methenyltetrahydrofolate cyclohydrolase: LH23_10915.
* 5,10-Methenyltetrahydrofolate <=> 5,10-Methylenetetrahydrofolate. 5,10-Methylenetetrahydrofolate + NADP+ <=> 5,10-Methenyltetrahydrofolate + NADPH (R01220, EC 1.5.1.5). Catalysed by methylenetetrahydrofolate dehydrogenase (NADP+) / methenyltetrahydrofolate cyclohydrolase: LH23_10915.
* 5,10-Methylenetetrahydrofolate <=> 5-Methyltetrahydrofolate. 5-Methyltetrahydrofolate + NAD+ <=> 5,10-Methylenetetrahydrofolate + NADH + H+ (R07168, EC 1.5.1.54). Catalysed by methylenetetrahydrofolate reductase (NADH): metF (LH23_05815).
* (2R)-3-Sulfolactate <=> 3-Sulfopyruvate. (2R)-3-Sulfolactate + NAD+ <=> 3-Sulfopyruvate + NADH + H+ (R07136, EC 1.1.1.37). Catalysed by malate dehydrogenase: LH23_03080.
* D-Galactonate <=> 2-Dehydro-3-deoxy-D-galactonate. D-Galactonate <=> 2-Dehydro-3-deoxy-D-galactonate + H2O (R03033, EC 4.2.1.6). Catalysed by galactonate dehydratase: LH23_04650.
* Ascorbate <=> L-Ascorbate 6-phosphate. Protein N(pi)-phospho-L-histidine + Ascorbate <=> Protein histidine + L-Ascorbate 6-phosphate (R07671, EC 2.7.1.194). Catalysed by ascorbate PTS system EIIA or EIIAB component: LH23_21695; ascorbate PTS system EIIB component: LH23_21690; ascorbate PTS system EIIC component: LH23_21685.
* 3-Oxopropanoate <=> Acetyl-CoA. 3-Oxopropanoate + CoA + NAD+ <=> Acetyl-CoA + CO2 + NADH + H+ (R00705, EC 1.2.1.18, 1.2.1.27). Catalysed by malonate-semialdehyde dehydrogenase (acetylating) / methylmalonate-semialdehyde dehydrogenase: LH23_02055.
* 3-Oxopropanoate <=> Acetyl-CoA. 3-Oxopropanoate + CoA + NADP+ <=> Acetyl-CoA + CO2 + NADPH + H+ (R00706, EC 1.2.1.18). Catalysed by malonate-semialdehyde dehydrogenase (acetylating) / methylmalonate-semialdehyde dehydrogenase: LH23_02055.
* Oxaloacetate <=> Phosphoenolpyruvate. ATP + Oxaloacetate <=> ADP + Phosphoenolpyruvate + CO2 (R00341, EC 4.1.1.49). Catalysed by phosphoenolpyruvate carboxykinase (ATP): LH23_03820.
* (S)-Malate <=> Pyruvate + CO2. (S)-Malate + NADP+ <=> Pyruvate + CO2 + NADPH + H+ (R00216, EC 1.1.1.40). Catalysed by malate dehydrogenase (oxaloacetate-decarboxylating)(NADP+): LH23_22385.
* Acetaldehyde <=> Acetate. Acetaldehyde + NAD+ + H2O <=> Acetate + NADH + H+ (R00710, EC 1.2.1.3). Catalysed by aldehyde dehydrogenase (NAD+): LH23_16295.
* Acetaldehyde <=> Acetate. Acetaldehyde + NADP+ + H2O <=> Acetate + NADPH + H+ (R00711, EC 1.2.1.-). Catalysed by aldehyde dehydrogenase: LH23_04430.
* Glycolate <=> Glyoxylate. Glycolate + NADP+ <=> Glyoxylate + NADPH + H+ (R00465, EC 1.1.1.79). Catalysed by glyoxylate/hydroxypyruvate/2-ketogluconate reductase: LH23_04930; glyoxylate/hydroxypyruvate reductase: ghrA, LH23_17890.
* (S)-Malate <=> Glyoxylate. (S)-Malate + CoA <=> Acetyl-CoA + H2O + Glyoxylate (R00472, EC 2.3.3.9). Catalysed by malate synthase: LH23_06535.
* Pyruvate <=> Phosphoenolpyruvate. ATP + Pyruvate <=> ADP + Phosphoenolpyruvate (R00200, EC 2.7.1.40). Catalysed by pyruvate kinase: LH23_14840, LH23_19305.
* Pyruvate <=> Acetyl-CoA. Pyruvate + CoA + NAD+ <=> Acetyl-CoA + CO2 + NADH + H+ (R00209, EC 1.2.1.104). Catalysed by pyruvate dehydrogenase E1 component: aceE (LH23_09060); dihydrolipoyl dehydrogenase: LH23_09070; pyruvate dehydrogenase E2 component (dihydrolipoyllysine-residue acetyltransferase): aceF (LH23_09065).
* Pyruvate <=> Acetyl-CoA. Acetyl-CoA + Formate <=> CoA + Pyruvate (R00212, EC 2.3.1.54). Catalysed by formate C-acetyltransferase: LH23_01770, LH23_12735.
* Succinate semialdehyde <=> Succinate. Succinate semialdehyde + NAD+ + H2O <=> Succinate + NADH + H+ (R00713, EC 1.2.1.16, 1.2.1.24). Catalysed by succinate-semialdehyde dehydrogenase / glutarate-semialdehyde dehydrogenase: gabD, LH23_07155; succinate-semialdehyde dehydrogenase: LH23_17620.
* Succinate semialdehyde <=> Succinate. Succinate semialdehyde + NADP+ + H2O <=> Succinate + NADPH + H+ (R00714, EC 1.2.1.16, 1.2.1.79). Catalysed by succinate-semialdehyde dehydrogenase / glutarate-semialdehyde dehydrogenase: gabD, LH23_07155; succinate-semialdehyde dehydrogenase: LH23_17620.
* (S)-3-Hydroxybutanoyl-CoA <=> Acetoacetyl-CoA. (S)-3-Hydroxybutanoyl-CoA + NADP+ <=> Acetoacetyl-CoA + NADPH + H+ (R01976, EC 1.1.1.157). Catalysed by 3-hydroxybutyryl-CoA dehydrogenase: LH23_16490, LH23_18815.
* L-Glutamate <=> L-Glutamine. 2 L-Glutamate + NADP+ <=> L-Glutamine + 2-Oxoglutarate + NADPH + H+ (R00114, EC 1.4.1.13). Catalysed by glutamate synthase (NADPH) large chain: gltB; glutamate synthase (NADPH) small chain: LH23_03035.
